CMP-legionaminate biosynthesis I in an organism or community that the file does not name
Subsystem of SRR22360827_bin.14 (ParkinsonLab/Chicken_microbiome), a genome-scale metabolic model of an organism or community that the file does not name. It holds 3 reactions and 2 genes.
The model file names no subsystems; reactions are grouped by the subsystem or pathway that their identifiers have in BiGG, VMH, KEGG or MetaCyc, so a group may be only a fragment of its pathway.

1. L-glutamine:D-fructose-6-phosphate isomerase (deaminating) (rxn00555_c0), EC 2.6.1.16, 5.3.1.19
   L-Glutamine + D-fructose-6-phosphate <=> L-Glutamate + D-Glucosamine phosphate  (cytosol)
   Genes: k141_18471_1563_4

2. L-glutamine:D-fructose-6-phosphate isomerase (deaminating) (rxn15064_c0), EC 2.6.1.16, 5.3.1.19
   L-Glutamine + 6-O-phosphonato-beta-D-fructofuranose <=> L-Glutamate + D-Glucosamine phosphate  (cytosol)
   Genes: k141_18471_1563_4

3. D-Glucosamine 1-phosphate 1,6-phosphomutase (rxn01485_c0), EC 5.4.2.10
   D-Glucosamine1-phosphate <=> D-Glucosamine phosphate  (cytosol)
   Genes: k141_68659_3136_1802